One subsystem of Path2Models BMID000000140543, a genome-scale metabolic model of Methanobrevibacter smithii (strain PS / ATCC 35061 / DSM 861): 5 reactions and 16 genes.
The model assigns no subsystems; reactions are grouped by the KEGG pathway of their KEGG reaction, so a group may be only a fragment of its pathway. Arrows are two-way because the pipeline did not curate directions.

reaction | equation | compartment | EC | gene rule | PMID
UDP-N-acetylmuramoyl-L-alanine:D-glutamate ligase(ADP-forming) | H(+) + ADP + phosphate + UDP-N-acetylmuramoyl-L-alanyl-D-glutamate(4-) <-> UDP-N-acetylmuramoyl-L-alaninate(3-) + ATP + D-glutamate | intracellular | 6.3.2.9 | MSM_RS00575 or MSM_RS06020 or MetaCyc_GHWZ_1226_MONOMER | -
UDP-N-acetylmuramate:L-alanine ligase (ADP-forming) | H(+) + UDP-N-acetylmuramoyl-L-alaninate(3-) + ADP + phosphate <-> ATP + L-alanine zwitterion + UDP-N-acetyl-alpha-D-muramate | intracellular | 6.3.2.8 | MSM_RS01775 or MetaCyc_GHWZ_364_MONOMER | -
L-Glutamine amidohydrolase | H2O + L-glutamine zwitterion <-> NH4(+) + L-glutamate | intracellular | 1.4.1.13, 1.4.7.1, 3.5.1.2, 3.5.1.38, 4.3.3.6, 6.3.5.4, 6.3.5.5 | glnA or MetaCyc_GHWZ_374_MONOMER or MetaCyc_GHWZ_375_MONOMER or MetaCyc_GHWZ_27_MONOMER or MetaCyc_GHWZ_161_MONOMER or MetaCyc_GHWZ_373_MONOMER or MetaCyc_GHWZ_494_MONOMER or MetaCyc_GHWZ_495_MONOMER | -
L-Glutamate:NADP+ oxidoreductase (deaminating) | H2O + NADP(+) + L-glutamate <-> H(+) + NH4(+) + 2-oxoglutarate + NADPH | intracellular | 1.4.1.13, 1.4.1.2, 1.4.1.3, 1.4.1.4 | gdhA or MSM_RS03930 or MetaCyc_GHWZ_374_MONOMER or MetaCyc_GHWZ_375_MONOMER or MetaCyc_GHWZ_27_MONOMER or MetaCyc_GHWZ_373_MONOMER or MetaCyc_GHWZ_906_MONOMER | -
L-glutamate:NAD+ oxidoreductase (deaminating) | H2O + NAD(+) + L-glutamate <-> H(+) + NADH(2-) + NH4(+) + 2-oxoglutarate | intracellular | 1.4.1.2, 1.4.1.3, 1.4.1.4 | gdhA or MSM_RS03930 | -

Genes: gdhA, MSM_RS03930, MetaCyc_GHWZ_374_MONOMER, MetaCyc_GHWZ_375_MONOMER, MetaCyc_GHWZ_27_MONOMER, MetaCyc_GHWZ_373_MONOMER, MetaCyc_GHWZ_906_MONOMER, MSM_RS01775, MetaCyc_GHWZ_364_MONOMER, MSM_RS00575, MSM_RS06020, MetaCyc_GHWZ_1226_MONOMER, glnA, MetaCyc_GHWZ_161_MONOMER, MetaCyc_GHWZ_494_MONOMER, MetaCyc_GHWZ_495_MONOMER

Subsystem: D-Glutamine and D-glutamate metabolism